One subsystem of AGORA2 Citrobacter freundii GTC 09629, a genome-scale metabolic model of Citrobacter freundii GTC 09629, version 2.01: 208 reactions and 74 genes (part 2 of 2).

108. anteisoheptadecanoyl-CDPdiacylglycerol-serine O-phosphatidyltransferase, EC 2.7.8.8
   CDP-1,2-dianteisoheptadecanoylglycerol (14-methyl-hexadecanoyl, anteiso-C17) + L-serine → CMP + proton + Phosphatidylserine (14-methyl-hexadecanoyl, anteiso-C17)  (cytosol)
   Genes: H922_RS01080
   MetaNetX MNXR28684

109. anteisoheptadecanoyl-phosphatidylserine decarboxylase, EC 4.1.1.65
   proton + Phosphatidylserine (14-methyl-hexadecanoyl, anteiso-C17) → Carbon dioxide + Phosphatidylethanolamine (14-methyl-hexadecanoyl, anteiso-C17)  (cytosol)
   Genes: H922_RS13960 or WP_003025559.1
   MetaNetX MNXR28690

110. isotetradecanoyl-glycerol-3-phosphate O-acyltransferase, EC 2.3.1.15
   Glycerol 3-phosphate + proton + fa1coa,Iso-C14:0 CoA Isotetradecanoyl-CoA → 1-isotetradecanoyl-sn-glycerol 3-phosphate (12-methyl-tridecanoyl, iso-C14) + Coenzyme A  (cytosol)
   Genes: (plsY or H922_RS06435) or (H922_RS02285 and H922_RS15280)
   MetaNetX MNXR28664

111. isotetradecanoyl-1-acylglycerol-3-phosphate O-acyltransferase, EC 2.3.1.51
   1-isotetradecanoyl-sn-glycerol 3-phosphate (12-methyl-tridecanoyl, iso-C14) + fa1coa,Iso-C14:0 CoA Isotetradecanoyl-CoA → Coenzyme A + proton + 1,2-diisotetradecanoyl-sn-glycerol 3-phosphate (12-methyl-tridecanoyl, iso-C14)  (cytosol)
   Genes: H922_RS15460
   MetaNetX MNXR28673

112. isotetradecanoyl-phosphatidate cytidylyltransferase, EC 2.7.7.41
   CTP + proton + 1,2-diisotetradecanoyl-sn-glycerol 3-phosphate (12-methyl-tridecanoyl, iso-C14) → CDP-1,2-diisotetradecanoylglycerol (12-methyl-tridecanoyl, iso-C14) + Diphosphate  (cytosol)
   Genes: H922_RS23170 or cdsA
   MetaNetX MNXR80503

113. isotetradecanoyl-CDPdiacylglycerolsn-glycerol-3-phosphate 3-phosphatidyltransferase, EC 2.7.8.5
   CDP-1,2-diisotetradecanoylglycerol (12-methyl-tridecanoyl, iso-C14) + Glycerol 3-phosphate → CMP + proton + Phosphatidylglycerophosphate (12-methyltridecanoyl, iso-C14)  (cytosol)
   Genes: H922_RS08520 or pgsA
   MetaNetX MNXR28718

114. isotetradecanoyl-Phosphatidylglycerophosphate phosphohydrolase, EC 3.1.3.27
   Water + Phosphatidylglycerophosphate (12-methyltridecanoyl, iso-C14) → Phosphatidylglycerol (12-methyltridecanoyl, iso-C14) + hydrogenphosphate  (cytosol)
   Genes: (pgpA or H922_RS19390) or (WP_003020598.1 or H922_RS20645)
   MetaNetX MNXR28724

115. isotetradecanoyl-CDPdiacylglycerol-serine O-phosphatidyltransferase, EC 2.7.8.8
   CDP-1,2-diisotetradecanoylglycerol (12-methyl-tridecanoyl, iso-C14) + L-serine → CMP + proton + Phosphatidylserine (12-methyl-tridecanoyl, iso-C14)  (cytosol)
   Genes: H922_RS01080
   MetaNetX MNXR28685

116. isotetradecanoyl-phosphatidylserine decarboxylase, EC 4.1.1.65
   proton + Phosphatidylserine (12-methyl-tridecanoyl, iso-C14) → Carbon dioxide + Phosphatidylethanolamine (12-methyl-tridecanoyl, iso-C14)  (cytosol)
   Genes: WP_003025559.1 or H922_RS13960
   MetaNetX MNXR28691

117. isopentadecanoyl-glycerol-3-phosphate O-acyltransferase, EC 2.3.1.15
   Glycerol 3-phosphate + proton + fa3coa,Iso-C15:0 CoA Isopentadecanoyl-CoA → 1-isopentadecanoyl-sn-glycerol 3-phosphate (13-methyl-tetradecanoyl, iso-C15) + Coenzyme A  (cytosol)
   Genes: (H922_RS06435 or plsY) or (H922_RS15280 and H922_RS02285)
   MetaNetX MNXR28665

118. isopentadecanoyl-1-acylglycerol-3-phosphate O-acyltransferase, EC 2.3.1.51
   1-isopentadecanoyl-sn-glycerol 3-phosphate (13-methyl-tetradecanoyl, iso-C15) + fa3coa,Iso-C15:0 CoA Isopentadecanoyl-CoA → Coenzyme A + proton + 1,2-diisopentadecanoyl-sn-glycerol 3-phosphate (13-methyl-tetradecanoyl, iso-C15)  (cytosol)
   Genes: H922_RS15460
   MetaNetX MNXR28674

119. isopentadecanoyl-phosphatidate cytidylyltransferase, EC 2.7.7.41
   CTP + proton + 1,2-diisopentadecanoyl-sn-glycerol 3-phosphate (13-methyl-tetradecanoyl, iso-C15) → CDP-1,2-diisopentadecanoylglycerol (13-methyl-tetradecanoyl, iso-C15) + Diphosphate  (cytosol)
   Genes: cdsA or H922_RS23170
   MetaNetX MNXR80504

120. isopentadecanoyl-CDPdiacylglycerolsn-glycerol-3-phosphate 3-phosphatidyltransferase, EC 2.7.8.5
   CDP-1,2-diisopentadecanoylglycerol (13-methyl-tetradecanoyl, iso-C15) + Glycerol 3-phosphate → CMP + proton + Phosphatidylglycerophosphate (13-methyltetradecanoyl, iso-C15)  (cytosol)
   Genes: pgsA or H922_RS08520
   MetaNetX MNXR28719

121. isopentadecanoyl-Phosphatidylglycerophosphate phosphohydrolase, EC 3.1.3.27
   Water + Phosphatidylglycerophosphate (13-methyltetradecanoyl, iso-C15) → Phosphatidylglycerol (13-methyltetradecanoyl, iso-C15) + hydrogenphosphate  (cytosol)
   Genes: (H922_RS19390 or pgpA) or (WP_003020598.1 or H922_RS20645)
   MetaNetX MNXR28725

122. isopentadecanoyl-CDPdiacylglycerol-serine O-phosphatidyltransferase, EC 2.7.8.8
   CDP-1,2-diisopentadecanoylglycerol (13-methyl-tetradecanoyl, iso-C15) + L-serine → CMP + proton + Phosphatidylserine (13-methyl-tetradecanoyl, iso-C15)  (cytosol)
   Genes: H922_RS01080
   MetaNetX MNXR28686

123. isopentadecanoyl-phosphatidylserine decarboxylase, EC 4.1.1.65
   proton + Phosphatidylserine (13-methyl-tetradecanoyl, iso-C15) → Carbon dioxide + Phosphatidylethanolamine (13-methyl-tetradecanoyl, iso-C15)  (cytosol)
   Genes: WP_003025559.1 or H922_RS13960
   MetaNetX MNXR28692

124. isohexadecanoyl-glycerol-3-phosphate O-acyltransferase, EC 2.3.1.15
   Glycerol 3-phosphate + proton + fa6coa,Iso-C16:0 CoA Isohexadecanoyl-CoA → 1-isohexadecanoyl-sn-glycerol 3-phosphate (14-methyl-pentadecanoyl, iso-C16) + Coenzyme A  (cytosol)
   Genes: (plsY or H922_RS06435) or (H922_RS15280 and H922_RS02285)
   MetaNetX MNXR28667

125. isohexadecanoyl-1-acylglycerol-3-phosphate O-acyltransferase, EC 2.3.1.51
   1-isohexadecanoyl-sn-glycerol 3-phosphate (14-methyl-pentadecanoyl, iso-C16) + fa6coa,Iso-C16:0 CoA Isohexadecanoyl-CoA → Coenzyme A + proton + 1,2-diisohexadecanoyl-sn-glycerol 3-phosphate (14-methyl-pentadecanoyl, iso-C16)  (cytosol)
   Genes: H922_RS15460
   MetaNetX MNXR28676

126. isohexadecanoyl-phosphatidate cytidylyltransferase, EC 2.7.7.41
   CTP + proton + 1,2-diisohexadecanoyl-sn-glycerol 3-phosphate (14-methyl-pentadecanoyl, iso-C16) → CDP-1,2-diisohexadecanoylglycerol (14-methyl-pentadecanoyl, iso-C16) + Diphosphate  (cytosol)
   Genes: H922_RS23170 or cdsA
   MetaNetX MNXR80506

127. isohexadecanoyl-CDPdiacylglycerolsn-glycerol-3-phosphate 3-phosphatidyltransferase, EC 2.7.8.5
   CDP-1,2-diisohexadecanoylglycerol (14-methyl-pentadecanoyl, iso-C16) + Glycerol 3-phosphate → CMP + proton + Phosphatidylglycerophosphate (14-methylpentadecanoyl, iso-C16)  (cytosol)
   Genes: pgsA or H922_RS08520
   MetaNetX MNXR28721

128. isohexadecanoyl-Phosphatidylglycerophosphate phosphohydrolase, EC 3.1.3.27
   Water + Phosphatidylglycerophosphate (14-methylpentadecanoyl, iso-C16) → Phosphatidylglycerol (14-methylpentadecanoyl, iso-C16) + hydrogenphosphate  (cytosol)
   Genes: (H922_RS19390 or pgpA) or (WP_003020598.1 or H922_RS20645)
   MetaNetX MNXR28727

129. isohexadecanoyl-CDPdiacylglycerol-serine O-phosphatidyltransferase, EC 2.7.8.8
   CDP-1,2-diisohexadecanoylglycerol (14-methyl-pentadecanoyl, iso-C16) + L-serine → CMP + proton + Phosphatidylserine (14-methyl-pentadecanoyl, iso-C16)  (cytosol)
   Genes: H922_RS01080
   MetaNetX MNXR28688

130. isohexadecanoyl-phosphatidylserine decarboxylase, EC 4.1.1.65
   proton + Phosphatidylserine (14-methyl-pentadecanoyl, iso-C16) → Carbon dioxide + Phosphatidylethanolamine (14-methyl-pentadecanoyl, iso-C16)  (cytosol)
   Genes: H922_RS13960 or WP_003025559.1
   MetaNetX MNXR28694

131. isoheptadecanoyl-glycerol-3-phosphate O-acyltransferase, EC 2.3.1.15
   Glycerol 3-phosphate + fa11coa, Iso-C17:0 CoA Isoheptadecanoyl-CoA → 1-isoheptadecanoyl-sn-glycerol 3-phosphate (15-methyl-hexadecanoyl, iso-C17) + Coenzyme A  (cytosol)
   Genes: (plsY or H922_RS06435) or (H922_RS15280 and H922_RS02285)
   MetaNetX MNXR28662

132. isoheptadecanoyl-1-acylglycerol-3-phosphate O-acyltransferase, EC 2.3.1.51
   1-isoheptadecanoyl-sn-glycerol 3-phosphate (15-methyl-hexadecanoyl, iso-C17) + fa11coa, Iso-C17:0 CoA Isoheptadecanoyl-CoA → Coenzyme A + 1,2-diisoheptadecanoyl-sn-glycerol 3-phosphate (15-methyl-hexadecanoyl, iso-C17)  (cytosol)
   Genes: H922_RS15460
   MetaNetX MNXR28672

133. isoheptadecanoyl-phosphatidate cytidylyltransferase, EC 2.7.7.41
   CTP + proton + 1,2-diisoheptadecanoyl-sn-glycerol 3-phosphate (15-methyl-hexadecanoyl, iso-C17) → CDP-1,2-diisoheptadecanoylglycerol (15-methyl-hexadecanoyl, iso-C17) + Diphosphate  (cytosol)
   Genes: cdsA or H922_RS23170
   MetaNetX MNXR80501

134. isoheptadecanoyl-CDPdiacylglycerolsn-glycerol-3-phosphate 3-phosphatidyltransferase, EC 2.7.8.5
   CDP-1,2-diisoheptadecanoylglycerol (15-methyl-hexadecanoyl, iso-C17) + Glycerol 3-phosphate → CMP + proton + Phosphatidylglycerophosphate (15-methyl-hexadecanoyl, iso-C17)  (cytosol)
   Genes: H922_RS08520 or pgsA
   MetaNetX MNXR28716

135. isoheptadecanoyl-Phosphatidylglycerophosphate phosphohydrolase, EC 3.1.3.27
   Water + Phosphatidylglycerophosphate (15-methyl-hexadecanoyl, iso-C17) → Phosphatidylglycerol (15-methyl-hexadecanoyl, iso-C17) + hydrogenphosphate  (cytosol)
   Genes: (pgpA or H922_RS19390) or (WP_003020598.1 or H922_RS20645)
   MetaNetX MNXR28722

136. isoheptadecanoyl-CDPdiacylglycerol-serine O-phosphatidyltransferase, EC 2.7.8.8
   CDP-1,2-diisoheptadecanoylglycerol (15-methyl-hexadecanoyl, iso-C17) + L-serine → CMP + proton + Phosphatidylserine (15-methyl-hexadecanoyl, iso-C17)  (cytosol)
   Genes: H922_RS01080
   MetaNetX MNXR28683

137. isoheptadecanoyl-phosphatidylserine decarboxylase, EC 4.1.1.65
   proton + Phosphatidylserine (15-methyl-hexadecanoyl, iso-C17) → Carbon dioxide + Phosphatidylethanolamine (15-methyl-hexadecanoyl, iso-C17)  (cytosol)
   Genes: H922_RS13960 or WP_003025559.1
   MetaNetX MNXR28689

138. glycerol-3-phosphate dehydrogenase (NADP), EC 1.1.1.94
   Glycerol 3-phosphate + Nicotinamide adenine dinucleotide phosphate → Dihydroxyacetone phosphate + proton + Nicotinamide adenine dinucleotide phosphate - reduced  (cytosol)
   Genes: H922_RS16035 or H922_RS16035
   Rhea 11099; KEGG R00844; MetaNetX MNXR99877

139. glycerol-3-phosphate dehydrogenase (ubiquinone-8), EC 1.1.99.5
   Glycerol 3-phosphate + Ubiquinone-8 → Dihydroxyacetone phosphate + Ubiquinol-8  (cytosol)
   Genes: glpD or WP_003024157.1
   MetaNetX MNXR69074

140. glycerol-3-phosphate dehydrogenase (menaquinone-8), EC 1.1.99.5
   Glycerol 3-phosphate + Menaquinone 8 → Dihydroxyacetone phosphate + Menaquinol 8  (cytosol)
   Genes: H922_RS17205 or (H922_RS11945 and (H922_RS11940 or WP_003027619.1))
   MetaNetX MNXR26706

141. glycerol-3-phosphate dehydrogenase (demethylmenaquinone-8), EC 1.1.99.5
   2-Demethylmenaquinone 8 + Glycerol 3-phosphate → 2-Demethylmenaquinol 8 + Dihydroxyacetone phosphate  (cytosol)
   Genes: H922_RS17205 or ((WP_003027619.1 or H922_RS11940) and H922_RS11945)
   MetaNetX MNXR69075

142. glycerol 3 phosphate dehydrogenase FAD irreversible
   Flavin adenine dinucleotide oxidized + Glycerol 3-phosphate → Dihydroxyacetone phosphate + Flavin adenine dinucleotide reduced  (cytosol)
   Genes: (WP_003027619.1 or H922_RS11940) or H922_RS17205 or H922_RS11945 or (glpD or WP_003024157.1)

143. Phosphatidylserine syntase (n-C14:0), EC 2.7.8.8
   CDP-1,2-ditetradecanoylglycerol + L-serine → CMP + proton + phosphatidylserine (ditetradecanoyl, n-C14:0)  (cytosol)
   Genes: H922_RS01080
   MetaNetX MNXR69813

144. Phosphatidylserine decarboxylase (n-C14:0), EC 4.1.1.65
   proton + phosphatidylserine (ditetradecanoyl, n-C14:0) → Carbon dioxide + phosphatidylethanolamine (ditetradecanoyl, n-C14:0)  (cytosol)
   Genes: H922_RS13960 or WP_003025559.1
   MetaNetX MNXR69802

145. N-Acyl-L-amino-acid amidohydrolase
   N-Acyl-L-amino acid + Water ⇌ R total + proton + L-2-Amino acid  (cytosol)
   Genes: dapE

146. 6-carboxyhexanoate-CoA ligase, EC 6.2.1.14
   ATP + Coenzyme A + Pimelate → AMP + Pimeloyl-CoA + Diphosphate  (cytosol)
   MetaNetX MNXR1141

147. Choline Phosphate Cytididyltransferase, EC 2.7.7.15
   choline phosphate(1-) + CTP + proton → CDPcholine + Diphosphate  (cytosol)
   Genes: WP_071524282.1
   Rhea 19000; KEGG R01890; MetaNetX MNXR96686

148. Choline-Phosphate Cytidylyltransferase, EC 2.7.7.15
   CTP + proton + N-Trimethyl-2-aminoethylphosphonate → CMP-N-trimethyl-2-aminoethylphosphonate + Diphosphate  (cytosol)
   Genes: WP_071524282.1

149. diacylglycerol kinase (n-C12:0), EC 2.7.1.107
   1,2-Diacyl-sn-glycerol (didodecanoyl, n-C12:0) + ATP → ADP + proton + 1,2-didodecanoyl-sn-glycerol 3-phosphate  (cytosol)
   Genes: WP_003031701.1 or H922_RS06430
   MetaNetX MNXR94179

150. diacylglycerol kinase (n-C14:0), EC 2.7.1.107
   1,2-Diacyl-sn-glycerol (ditetradecanoyl, n-C14:0) + ATP → ADP + proton + 1,2-ditetradecanoyl-sn-glycerol 3-phosphate  (cytosol)
   Genes: H922_RS06430 or WP_003031701.1
   MetaNetX MNXR94180

151. diacylglycerol kinase (n-C14:1), EC 2.7.1.107
   1,2-Diacyl-sn-glycerol (ditetradec-7-enoyl, n-C14:1) + ATP → ADP + proton + 1,2-ditetradec-7-enoyl-sn-glycerol 3-phosphate  (cytosol)
   Genes: WP_003031701.1 or H922_RS06430
   MetaNetX MNXR94181

152. diacylglycerol kinase (n-C16:0), EC 2.7.1.107
   1,2-Diacyl-sn-glycerol (dihexadecanoyl, n-C16:0) + ATP → ADP + proton + 1,2-dihexadecanoyl-sn-glycerol 3-phosphate  (cytosol)
   Genes: H922_RS06430 or WP_003031701.1
   MetaNetX MNXR82117

153. diacylglycerol kinase (n-C16:1), EC 2.7.1.107
   1,2-Diacyl-sn-glycerol (dihexadec-9-enoyl, n-C16:1) + ATP → ADP + proton + 1,2-dihexadec-9-enoyl-sn-glycerol 3-phosphate  (cytosol)
   Genes: H922_RS06430 or WP_003031701.1
   MetaNetX MNXR94182

154. diacylglycerol kinase (n-C18:0), EC 2.7.1.107
   1,2-Diacyl-sn-glycerol (dioctadecanoyl, n-C18:0) + ATP → ADP + proton + 1,2-dioctadecanoyl-sn-glycerol 3-phosphate  (cytosol)
   Genes: H922_RS06430 or WP_003031701.1
   MetaNetX MNXR94183

155. diacylglycerol kinase (n-C18:1), EC 2.7.1.107
   1,2-Diacyl-sn-glycerol (dioctadec-11-enoyl, n-C18:1) + ATP → ADP + proton + 1,2-dioctadec-11-enoyl-sn-glycerol 3-phosphate  (cytosol)
   Genes: WP_003031701.1 or H922_RS06430
   MetaNetX MNXR94184

156. Ethanolamine-Phosphate Cytidylyltransferase, EC 2.7.7.14
   (2-Aminoethyl)phosphonate + CTP + proton → CMP-2-aminoethylphosphonate + Diphosphate  (cytosol)
   Genes: H922_RS18250

157. Glycerophosphodiester Phosphodiesterase (Glycerophosphocholine), EC 3.1.4.2, 3.1.4.46
   sn-Glycero-3-phosphocholine + Water → Choline + Glycerol 3-phosphate + proton  (cytosol)
   Genes: (WP_003023454.1 or H922_RS17315 or WP_003027612.1) or H922_RS11955
   Rhea 16064; KEGG R01030; MetaNetX MNXR100410

158. Choline dehydrogenase (NADP)
   Choline + Nicotinamide adenine dinucleotide phosphate ⇌ betaine aldehyde + proton + Nicotinamide adenine dinucleotide phosphate - reduced  (cytosol)
   Genes: WP_003029295.1 or WP_003020471.1 or H922_RS13395 or H922_RS15950 or WP_003025878.1 or H922_RS20895 or H922_RS20455

159. Phosphatidylcholine:Sterol O-Acyltransferase, EC 2.3.1.43
   cholesterol + Phosphatidylcholine → lysophosphatidylcholine + cholesterol ester  (cytosol)
   Genes: WP_003035174.1 or H922_RS03635
   Rhea 21207; KEGG R02114

160. Lysolecithin 2,3-acylmutase
   2-Acyl-Sn-Glycero-3-Phosphocholine ⇌ lysophosphatidylcholine  (cytosol)
   Genes: H922_RS14645 or WP_003025008.1

161. anteisoheptadecanoyl-Diacylglycerol kinase, EC 2.7.1.107
   1,2-Dianteisoheptadecanoyl-sn-glycerol + ATP → ADP + proton + 1,2-dianteisoheptadecanoyl-sn-glycerol 3-phosphate (14-methyl-hexadecanoyl, anteiso-C17)  (cytosol)
   Genes: WP_003031701.1 or H922_RS06430
   MetaNetX MNXR28711

162. anteisopentadecanoyl-Diacylglycerol kinase, EC 2.7.1.107
   1,2-Dianteisopentadecanoyl-sn-glycerol + ATP → ADP + proton + 1,2-dianteisopentadecanoyl-sn-glycerol 3-phosphate (12-methyl-tetradecanoyl, anteiso-C15)  (cytosol)
   Genes: WP_003031701.1 or H922_RS06430
   MetaNetX MNXR28714

163. isoheptadecanoyl-Diacylglycerol kinase, EC 2.7.1.107
   1,2-Diisoheptadecanoyl-sn-glycerol + ATP → ADP + proton + 1,2-diisoheptadecanoyl-sn-glycerol 3-phosphate (15-methyl-hexadecanoyl, iso-C17)  (cytosol)
   Genes: WP_003031701.1 or H922_RS06430
   MetaNetX MNXR28710

164. isohexadecanoyl-Diacylglycerol kinase, EC 2.7.1.107
   1,2-Diisohexadecanoyl-sn-glycerol + ATP → ADP + proton + 1,2-diisohexadecanoyl-sn-glycerol 3-phosphate (14-methyl-pentadecanoyl, iso-C16)  (cytosol)
   Genes: H922_RS06430 or WP_003031701.1
   MetaNetX MNXR28715

165. isopentadecanoyl-Diacylglycerol kinase, EC 2.7.1.107
   1,2-Diisopentadecanoyl-sn-glycerol + ATP → ADP + proton + 1,2-diisopentadecanoyl-sn-glycerol 3-phosphate (13-methyl-tetradecanoyl, iso-C15)  (cytosol)
   Genes: WP_003031701.1 or H922_RS06430
   MetaNetX MNXR28713

166. isotetradecanoyl-Diacylglycerol kinase, EC 2.7.1.107
   1,2-Diisotetradecanoyl-sn-glycerol + ATP → ADP + proton + 1,2-diisotetradecanoyl-sn-glycerol 3-phosphate (12-methyl-tridecanoyl, iso-C14)  (cytosol)
   Genes: H922_RS06430 or WP_003031701.1
   MetaNetX MNXR28712

167. Lysophospholipase L1 (2-acylglycerophosphoethanolamine, n-C12:0), EC 3.1.1.5
   1-Acyl-sn-glycero-3-phosphoethanolamine (n-C12:0) + Water → laurate + sn-Glycero-3-phosphoethanolamine + proton  (cytosol)
   Genes: pldB or H922_RS23575
   MetaNetX MNXR94194

168. Glycerophosphodiester phosphodiesterase (Glycerophosphoethanolamine), EC 3.1.4.46
   sn-Glycero-3-phosphoethanolamine + Water → Ethanolamine + Glycerol 3-phosphate + proton  (cytosol)
   Genes: (WP_003023454.1 or WP_003027612.1 or H922_RS17315) or H922_RS11955
   MetaNetX MNXR2803

169. Lysophospholipase L1 (2-acylglycerophosphoethanolamine, n-C14:0), EC 3.1.1.5
   1-Acyl-sn-glycero-3-phosphoethanolamine (n-C14:0) + Water → sn-Glycero-3-phosphoethanolamine + proton + tetradecanoate (n-C14:0)  (cytosol)
   Genes: H922_RS23575 or pldB
   MetaNetX MNXR3277

170. Lysophospholipase L1 (2-acylglycerophosphoethanolamine, n-C14:1), EC 3.1.1.5
   1-Acyl-sn-glycero-3-phosphoethanolamine (n-C14:1) + Water → sn-Glycero-3-phosphoethanolamine + proton + tetradecenoate (n-C14:1)  (cytosol)
   Genes: pldB or H922_RS23575
   MetaNetX MNXR94195

171. Lysophospholipase L1 (2-acylglycerophosphoethanolamine, n-C16:0), EC 3.1.1.5
   1-Acyl-sn-glycero-3-phosphoethanolamine (n-C16:0) + Water → sn-Glycero-3-phosphoethanolamine + proton + Hexadecanoate (n-C16:0)  (cytosol)
   Genes: pldB or H922_RS23575
   MetaNetX MNXR3279

172. Lysophospholipase L1 (2-acylglycerophosphoethanolamine, n-C16:1), EC 3.1.1.5
   1-Acyl-sn-glycero-3-phosphoethanolamine (n-C16:1) + Water → sn-Glycero-3-phosphoethanolamine + proton + Hexadecenoate (n-C16:1)  (cytosol)
   Genes: H922_RS23575 or pldB
   MetaNetX MNXR94196

173. Lysophospholipase L1 (2-acylglycerophosphoethanolamine, n-C18:0), EC 3.1.1.5
   1-Acyl-sn-glycero-3-phosphoethanolamine (n-C18:0) + Water → sn-Glycero-3-phosphoethanolamine + proton + octadecanoate (n-C18:0)  (cytosol)
   Genes: pldB or H922_RS23575
   MetaNetX MNXR80382

174. Lysophospholipase L1 (2-acylglycerophosphoethanolamine, n-C18:1), EC 3.1.1.5
   1-Acyl-sn-glycero-3-phosphoethanolamine (n-C18:1) + Water → sn-Glycero-3-phosphoethanolamine + proton + octadecenoate (n-C18:1)  (cytosol)
   Genes: pldB or H922_RS23575
   MetaNetX MNXR80383

175. Lysophospholipase L1 (2-acylglycerophosphoglycerol, n-C12:0), EC 3.1.1.5
   1-Acyl-sn-glycero-3-phosphoglycerol (n-C12:0) + Water → laurate + Glycerophosphoglycerol + proton  (cytosol)
   Genes: pldB or H922_RS23575
   MetaNetX MNXR94197

176. Glycerophosphodiester phosphodiesterase (Glycerophosphoglycerol), EC 3.1.4.46
   Glycerophosphoglycerol + Water → Glycerol 3-phosphate + Glycerol + proton  (cytosol)
   Genes: (H922_RS17315 or WP_003027612.1 or WP_003023454.1) or H922_RS11955
   MetaNetX MNXR69183

177. Lysophospholipase L1 (2-acylglycerophosphoglycerol, n-C14:0), EC 3.1.1.5
   1-Acyl-sn-glycero-3-phosphoglycerol (n-C14:0) + Water → Glycerophosphoglycerol + proton + tetradecanoate (n-C14:0)  (cytosol)
   Genes: pldB or H922_RS23575
   MetaNetX MNXR94198

178. Lysophospholipase L1 (2-acylglycerophosphoglycerol, n-C14:1), EC 3.1.1.5
   1-Acyl-sn-glycero-3-phosphoglycerol (n-C14:1) + Water → Glycerophosphoglycerol + proton + tetradecenoate (n-C14:1)  (cytosol)
   Genes: H922_RS23575 or pldB
   MetaNetX MNXR94199

179. Lysophospholipase L1 (2-acylglycerophosphoglycerol, n-C16:0), EC 3.1.1.5
   1-Acyl-sn-glycero-3-phosphoglycerol (n-C16:0) + Water → Glycerophosphoglycerol + proton + Hexadecanoate (n-C16:0)  (cytosol)
   Genes: pldB or H922_RS23575
   MetaNetX MNXR94200

180. Lysophospholipase L1 (2-acylglycerophosphoglycerol, n-C16:1), EC 3.1.1.5
   1-Acyl-sn-glycero-3-phosphoglycerol (n-C16:1) + Water → Glycerophosphoglycerol + proton + Hexadecenoate (n-C16:1)  (cytosol)
   Genes: pldB or H922_RS23575
   MetaNetX MNXR94201

181. Lysophospholipase L1 (2-acylglycerophosphoglycerol, n-C18:0), EC 3.1.1.5
   1-Acyl-sn-glycero-3-phosphoglycerol (n-C18:0) + Water → Glycerophosphoglycerol + proton + octadecanoate (n-C18:0)  (cytosol)
   Genes: pldB or H922_RS23575
   MetaNetX MNXR94202

182. Lysophospholipase L1 (2-acylglycerophosphoglycerol, n-C18:1), EC 3.1.1.5
   1-Acyl-sn-glycero-3-phosphoglycerol (n-C18:1) + Water → Glycerophosphoglycerol + proton + octadecenoate (n-C18:1)  (cytosol)
   Genes: H922_RS23575 or pldB
   MetaNetX MNXR69346

183. Lysophospholipase L2 (2-acylglycerophosphotidate, n-C12:0), EC 3.1.1.5
   2-dodecanoyl-sn-glycerol 3-phosphate + Water → laurate + Glycerol 3-phosphate + 2 proton  (cytosol)
   Genes: H922_RS23575 or pldB
   MetaNetX MNXR69347

184. Lysophospholipase L2 (2-acylglycerophosphotidate, n-C14:0), EC 3.1.1.5
   2-tetradecanoyl-sn-glycerol 3-phosphate + Water → Glycerol 3-phosphate + 2 proton + tetradecanoate (n-C14:0)  (cytosol)
   Genes: H922_RS23575 or pldB
   MetaNetX MNXR69348

185. Lysophospholipase L2 (2-acylglycerophosphotidate, n-C14:1), EC 3.1.1.5
   2-tetradec-7-enoyl-sn-glycerol 3-phosphate + Water → Glycerol 3-phosphate + 2 proton + tetradecenoate (n-C14:1)  (cytosol)
   Genes: H922_RS23575 or pldB
   MetaNetX MNXR69349

186. Lysophospholipase L2 (2-acylglycerophosphotidate, n-C16:0), EC 3.1.1.5
   2-hexadecanoyl-sn-glycerol 3-phosphate + Water → Glycerol 3-phosphate + 2 proton + Hexadecanoate (n-C16:0)  (cytosol)
   Genes: pldB or H922_RS23575
   MetaNetX MNXR83224

187. Lysophospholipase L2 (2-acylglycerophosphotidate, n-C16:1), EC 3.1.1.5
   2-hexadec-9-enoyl-sn-glycerol 3-phosphate + Water → Glycerol 3-phosphate + 2 proton + Hexadecenoate (n-C16:1)  (cytosol)
   Genes: H922_RS23575 or pldB
   MetaNetX MNXR80385

188. Lysophospholipase L2 (2-acylglycerophosphotidate, n-C18:0), EC 3.1.1.5
   2-octadecanoyl-sn-glycerol 3-phosphate + Water → Glycerol 3-phosphate + 2 proton + octadecanoate (n-C18:0)  (cytosol)
   Genes: H922_RS23575 or pldB
   MetaNetX MNXR83225

189. Lysophospholipase L2 (2-acylglycerophosphotidate, n-C18:1), EC 3.1.1.5
   2-octadec-11-enoyl-sn-glycerol 3-phosphate + Water → Glycerol 3-phosphate + 2 proton + octadecenoate (n-C18:1)  (cytosol)
   Genes: H922_RS23575 or pldB
   MetaNetX MNXR69352

190. Lysophospholipase L2 (2-acylglycerophosphoethanolamine, n-C12:0), EC 3.1.1.5
   2-Acyl-sn-glycero-3-phosphoethanolamine (n-C12:0) + Water → laurate + sn-Glycero-3-phosphoethanolamine + proton  (cytosol)
   Genes: H922_RS23575 or pldB
   MetaNetX MNXR94217

191. Lysophospholipase L2 (2-acylglycerophosphoethanolamine, n-C14:0), EC 3.1.1.5
   2-Acyl-sn-glycero-3-phosphoethanolamine (n-C14:0) + Water → sn-Glycero-3-phosphoethanolamine + proton + tetradecanoate (n-C14:0)  (cytosol)
   Genes: pldB or H922_RS23575
   MetaNetX MNXR3312

192. Lysophospholipase L2 (2-acylglycerophosphoethanolamine, n-C14:1), EC 3.1.1.5
   2-Acyl-sn-glycero-3-phosphoethanolamine (n-C14:1) + Water → sn-Glycero-3-phosphoethanolamine + proton + tetradecenoate (n-C14:1)  (cytosol)
   Genes: H922_RS23575 or pldB
   MetaNetX MNXR94218

193. Lysophospholipase L2 (2-acylglycerophosphoethanolamine, n-C16:0), EC 3.1.1.5
   2-Acyl-sn-glycero-3-phosphoethanolamine (n-C16:0) + Water → sn-Glycero-3-phosphoethanolamine + proton + Hexadecanoate (n-C16:0)  (cytosol)
   Genes: pldB or H922_RS23575
   MetaNetX MNXR69370

194. Lysophospholipase L2 (2-acylglycerophosphoethanolamine, n-C16:1), EC 3.1.1.5
   2-Acyl-sn-glycero-3-phosphoethanolamine (n-C16:1) + Water → sn-Glycero-3-phosphoethanolamine + proton + Hexadecenoate (n-C16:1)  (cytosol)
   Genes: pldB or H922_RS23575
   MetaNetX MNXR94219

195. Lysophospholipase L2 (2-acylglycerophosphoethanolamine, n-C18:0), EC 3.1.1.5
   2-Acyl-sn-glycero-3-phosphoethanolamine (n-C18:0) + Water → sn-Glycero-3-phosphoethanolamine + proton + octadecanoate (n-C18:0)  (cytosol)
   Genes: H922_RS23575 or pldB
   MetaNetX MNXR69371

196. Lysophospholipase L2 (2-acylglycerophosphoethanolamine, n-C18:1), EC 3.1.1.5
   2-Acyl-sn-glycero-3-phosphoethanolamine (n-C18:1) + Water → sn-Glycero-3-phosphoethanolamine + proton + octadecenoate (n-C18:1)  (cytosol)
   Genes: H922_RS23575 or pldB
   MetaNetX MNXR94220

197. Lysophospholipase L2 (2-acylglycerophosphoglycerol, n-C12:0), EC 3.1.1.5
   2-Acyl-sn-glycero-3-phosphoglycerol (n-C12:0) + Water → laurate + Glycerophosphoglycerol + proton  (cytosol)
   Genes: pldB or H922_RS23575
   MetaNetX MNXR94221

198. Lysophospholipase L2 (2-acylglycerophosphoglycerol, n-C14:0), EC 3.1.1.5
   2-Acyl-sn-glycero-3-phosphoglycerol (n-C14:0) + Water → Glycerophosphoglycerol + proton + tetradecanoate (n-C14:0)  (cytosol)
   Genes: H922_RS23575 or pldB
   MetaNetX MNXR94222

199. Lysophospholipase L2 (2-acylglycerophosphoglycerol, n-C14:1), EC 3.1.1.5
   2-Acyl-sn-glycero-3-phosphoglycerol (n-C14:1) + Water → Glycerophosphoglycerol + proton + tetradecenoate (n-C14:1)  (cytosol)
   Genes: pldB or H922_RS23575
   MetaNetX MNXR94223

200. Lysophospholipase L2 (2-acylglycerophosphoglycerol, n-C16:0), EC 3.1.1.5
   2-Acyl-sn-glycero-3-phosphoglycerol (n-C16:0) + Water → Glycerophosphoglycerol + proton + Hexadecanoate (n-C16:0)  (cytosol)
   Genes: H922_RS23575 or pldB
   MetaNetX MNXR94224

201. Lysophospholipase L2 (2-acylglycerophosphoglycerol, n-C16:1), EC 3.1.1.5
   2-Acyl-sn-glycero-3-phosphoglycerol (n-C16:1) + Water → Glycerophosphoglycerol + proton + Hexadecenoate (n-C16:1)  (cytosol)
   Genes: pldB or H922_RS23575
   MetaNetX MNXR94225

202. Lysophospholipase L2 (2-acylglycerophosphoglycerol, n-C18:0), EC 3.1.1.5
   2-Acyl-sn-glycero-3-phosphoglycerol (n-C18:0) + Water → Glycerophosphoglycerol + proton + octadecanoate (n-C18:0)  (cytosol)
   Genes: pldB or H922_RS23575
   MetaNetX MNXR94226

203. Lysophospholipase L2 (2-acylglycerophosphoglycerol, n-C18:1), EC 3.1.1.5
   2-Acyl-sn-glycero-3-phosphoglycerol (n-C18:1) + Water → Glycerophosphoglycerol + proton + octadecenoate (n-C18:1)  (cytosol)
   Genes: H922_RS23575 or pldB
   MetaNetX MNXR94227

204. Serine-phosphoethanolamine ethanolaminephosphohydrolase
   Water + Serine phosphoethanolamine ⇌ O-phosphonatoethanaminium(1-) + proton + L-serine  (cytosol)
   Genes: H922_RS15395

205. Phosphoethanolamine Cytidyltransferase, EC 2.7.7.14
   CTP + O-phosphonatoethanaminium(1-) + proton → CDP-ethanolamine(1-) + Diphosphate  (cytosol)
   Genes: H922_RS18250
   Rhea 24595; KEGG R02038; MetaNetX MNXR102498

206. Alkyl Acylglycerol Phosphoethanolamine Transferase
   1-alkyl 2-acylglycerol + CDP-ethanolamine(1-) + proton → 1-alkyl 2-acylglycerol 3-phosphoethanolamine + CMP + Water  (cytosol)
   Genes: H922_RS22755 or mraY

207. S-Adenosyl-L-Methionine:Ethanolamine-Phosphate N-Methyltransferase, EC 2.1.1.103
   S-Adenosyl-L-methionine + O-phosphonatoethanaminium(1-) ⇌ N-methylethanolaminium phosphate(1-) + S-Adenosyl-L-homocysteine + proton  (cytosol)
   Genes: hemX
   KEGG R02037; MetaNetX MNXR105345

208. CTP:N-methylethanolamine-phosphate cytidylyltransferase
   N-methylethanolaminium phosphate(1-) + CTP + proton ⇌ CDP-N-methylethanolamine + Diphosphate  (cytosol)
   Genes: WP_003034165.1 or H922_RS04500

Subsystem: Glycerophospholipid metabolism